# Cardiolipin Biosynthesis CL(10:0/i-12:0/a-15:0/24:0) (PW182070)

Organism: Homo sapiens
Category: Metabolic

## Summary
Cardiolipin (CL) is an important component of the inner mitochondrial membrane where it constitutes about 20% of the total lipid composition. It is essential for the optimal function of numerous enzymes that are involved in mitochondrial energy metabolism (Wikipedia). Cardiolipin biosynthesis occurs mainly in the mitochondria, but there also exists an alternative synthesis route for CDP-diacylglycerol that takes place in the endoplasmic reticulum. This second route may supplement this pathway. All membrane-localized enzymes are coloured dark green in the image. First, dihydroxyacetone phosphate (or glycerone phosphate) from glycolysis is used by the cytosolic enzyme glycerol-3-phosphate dehydrogenase [NAD(+)] to synthesize sn-glycerol 3-phosphate. Second, the mitochondrial outer membrane enzyme glycerol-3-phosphate acyltransferase esterifies an acyl-group to the sn-1 position of sn-glycerol 3-phosphate to form 1-acyl-sn-glycerol 3-phosphate (lysophosphatidic acid or LPA). Third, the enzyme 1-acyl-sn-glycerol-3-phosphate acyltransferase converts LPA into phosphatidic acid (PA or 1,2-diacyl-sn-glycerol 3-phosphate) by esterifying an acyl-group to the sn-2 position of the glycerol backbone. PA is then transferred to the inner mitochondrial membrane to continue cardiolipin synthesis. Fourth, magnesium-dependent phosphatidate cytidylyltransferase catalyzes the conversion of PA into CDP-diacylglycerol. Fifth, CDP-diacylglycerol--glycerol-3-phosphate 3-phosphatidyltransferase synthesizes phosphatidylglycerophosphate (PGP). Sixth, phosphatidylglycerophosphatase and protein-tyrosine phosphatase dephosphorylates PGP to form phosphatidylglycerol (PG). Last, cardiolipin synthase catalyzes the synthesis of cardiolipin by transferring a phosphatidyl group from a second CDP-diacylglycerol to PG. It requires a divalent metal cation cofactor.

## Reactions among these elements
1. Dihydroxyacetone phosphate + NADH => Glycerol 3-phosphate + NAD; catalyst: Glycerol-3-phosphate dehydrogenase [NAD(+)], cytoplasmic (GPD1)
2. Decanoyl-CoA + Glycerol 3-phosphate => Coenzyme A + LysoPA(10:0/0:0); catalyst: Glycerol-3-phosphate acyltransferase (GPAM), glycerol-3-phosphate acyltransferase
3. LysoPA(10:0/0:0) + Isododecanoyl-CoA => Coenzyme A + PA(10:0/i-12:0); catalyst: 1-Acyl-sn-glycerol-3-phosphate acyltransferase epsilon

## Proteins
Glycerol-3-phosphate dehydrogenase [NAD(+)], cytoplasmic (GPD1, P21695); 1-Acyl-sn-glycerol-3-phosphate acyltransferase epsilon (AGPAT5, Q9NUQ2); Phosphatidate cytidylyltransferase 2 (CDS2, O95674); CDP-diacylglycerol--glycerol-3-phosphate 3-phosphatidyltransferase, mitochondrial (PGS1, Q32NB8); Phosphatidylglycerophosphatase and protein-tyrosine phosphatase 1 (PTPMT1, Q8WUK0); Cardiolipin synthase (CRLS1, Q9UJA2); Glycerol-3-phosphate acyltransferase

## Genes in the diagram
GPAM

## Metabolites
Coenzyme A; Cytidine monophosphate; Cytidine triphosphate; Decanoyl-CoA; Dihydroxyacetone phosphate; Glycerol 3-phosphate; Hydrogen Ion; Isododecanoyl-CoA; LysoPA(10:0/0:0); NAD; NADH; PA(10:0/i-12:0); PG(16:0/16:0); Phosphate; Pyrophosphate; Water

## References
PMID 16678169, PMID 21173190, PMID 22409430, PMID 18238778